Nucleotide Salvage Pathway in an organism or community that the file does not name
Subsystem of E. coli iJR904 (bioasp/meneco-pp), a genome-scale metabolic model of an organism or community that the file does not name. It holds 86 reactions.
The model file names no subsystems; reactions are grouped by the subsystem or pathway that their identifiers have in BiGG, VMH, KEGG or MetaCyc, so a group may be only a fragment of its pathway.

reaction | equation | compartment | EC | gene rule | PMID
2',3'-cyclic-nucleotide phosphodiesterase (CMP) (periplasm) | 2',3'-Cyclic CMP + H2O => 3 CMP C9H12N3O8P + H+ | periplasm | 3.1.4.16 | - | -
3'-nucleotidase (CMP) (periplasm) | 3 CMP C9H12N3O8P + H2O => Phosphate + Cytidine | periplasm | 3.1.3.6 | - | -
2',3'-cyclic-nucleotide phosphodiesterase (GMP) (periplasm) | 2',3'-Cyclic GMP + H2O => Guanosine 3 phosphate C10H12N5O8P + H+ | periplasm | 3.1.4.16 | - | -
3'-nucleotidase (GMP) (periplasm) | Guanosine 3 phosphate C10H12N5O8P + H2O => Guanosine + Phosphate | periplasm | 3.1.3.6 | - | -
3'-nucleotidase (AMP) (periplasm) | 3 AMP C10H12N5O7P + H2O => Adenosine + Phosphate | periplasm | 3.1.3.6 | - | -
Adenylate kinase | AMP C10H12N5O7P + ATP C10H12N5O13P3 <=> 2 ADP C10H12N5O10P2 | cytosol | 2.7.4.3 | - | -
ADPribose diphosphatase | ADPribose C15H21N5O14P2 + H2O => 2 H+ + Alpha-D-Ribose 5-phosphate + AMP C10H12N5O7P | cytosol | 3.6.1.13 | - | -
AMP nucleosidase | AMP C10H12N5O7P + H2O => Alpha-D-Ribose 5-phosphate + Adenine | cytosol | 3.2.2.4 | - | -
Adenine phosphoribosyltransferase | Adenine + 5-Phospho-alpha-D-ribose 1-diphosphate => Diphosphate + AMP C10H12N5O7P | cytosol | 2.4.2.7, 2.4.2.8 | - | -
Purine-nucleoside phosphorylase (Adenosine) | Adenosine + Phosphate <=> Alpha-D-Ribose 1-phosphate + Adenine | cytosol | 2.4.2.1 | - | -
Purine-nucleoside phosphorylase (Inosine) | Inosine + Phosphate <=> Hypoxanthine + Alpha-D-Ribose 1-phosphate | cytosol | 2.4.2.1, 2.4.2.15 | - | -
Hypoxanthine phosphoribosyltransferase (Hypoxanthine) | Hypoxanthine + 5-Phospho-alpha-D-ribose 1-diphosphate => IMP C10H11N4O8P + Diphosphate | cytosol | 2.4.2.8 | - | -
5'-nucleotidase (IMP) | H2O + IMP C10H11N4O8P => Inosine + Phosphate | cytosol | 3.1.3.5, 3.1.3.99 | - | -
Inosine hydrolase | H2O + Inosine => Hypoxanthine + rib-D | cytosol | 3.2.2.1, 3.2.2.2, 3.2.2.8 | - | -
Insosine kinase | ATP C10H12N5O13P3 + Inosine => IMP C10H11N4O8P + ADP C10H12N5O10P2 + H+ | cytosol | 2.7.1.73 | - | -
Ap4A hydrolase | P1,P4-Bis(5'-adenosyl) tetraphosphate + H2O => 2 ADP C10H12N5O10P2 + 2 H+ | cytosol | 3.6.1.41 | - | -
Cytidine deaminase | Cytidine + H+ + H2O => Uridine + Ammonium | cytosol | 3.5.4.5 | - | -
Uridine kinase (GTP:Uridine) | GTP C10H12N5O14P3 + Uridine => H+ + UMP C9H11N2O9P + GDP C10H12N5O11P2 | cytosol | 2.7.1.48 | - | -
Dihydrouracil dehydrogenase (NAD) | 5,6-dihydrouracil + NAD+ <=> H+ + Uracil + NADH | cytosol | 1.3.1.1 | - | -
Pyrimidine oxygenase | H+ + NADH + O2 + Uracil => Ureidoacrylate peracid + NAD+ | cytosol | - | - | -
Uracil phosphoribosyltransferase | 5-Phospho-alpha-D-ribose 1-diphosphate + Uracil => UMP C9H11N2O9P + Diphosphate | cytosol | 2.4.2.9 | - | -
Gp4G hydrolase | P1,P4-Bis(5'-guanosyl) tetraphosphate + H2O => 2 H+ + 2 GDP C10H12N5O11P2 | cytosol | - | - | -
GTP amine hydrolysis (spontaneous) | GTP C10H12N5O14P3 + H+ + H2O => XTP + Ammonium | cytosol | - | - | -
Nucleoside-triphosphatase (XTP) | H2O + XTP => XDP + H+ + Phosphate | cytosol | 3.6.1 | - | -
Guanylate cyclase | GTP C10H12N5O14P3 => 3',5'-Cyclic GMP + Diphosphate | cytosol | 4.6.1.1, 4.6.1.2 | - | -
3',5'-cyclic-nucleotide phosphodiesterase | 3',5'-Cyclic GMP + H2O => H+ + GMP C10H12N5O8P | cytosol | 3.1.4.17, 3.1.4.35 | - | -
Guanylate kinase (GMP:ATP) | ATP C10H12N5O13P3 + GMP C10H12N5O8P <=> ADP C10H12N5O10P2 + GDP C10H12N5O11P2 | cytosol | 2.7.4.8 | - | -
5'-nucleotidase (GMP) | GMP C10H12N5O8P + H2O => Guanosine + Phosphate | cytosol | 3.1.3.5 | - | -
Nucleoside-diphosphate kinase (ATP:GDP) | ATP C10H12N5O13P3 + GDP C10H12N5O11P2 <=> ADP C10H12N5O10P2 + GTP C10H12N5O14P3 | cytosol | 2.7.4.6 | - | -
Nucleoside-diphosphate kinase (ATP:UDP) | ATP C10H12N5O13P3 + UDP C9H11N2O12P2 <=> ADP C10H12N5O10P2 + UTP C9H11N2O15P3 | cytosol | 2.7.4.6 | - | -
Nucleoside triphosphate pyrophosphorylase (utp) | H2O + UTP C9H11N2O15P3 => H+ + UMP C9H11N2O9P + Diphosphate | cytosol | 3.6.1.8, 3.6.1.9 | - | -
Nucleoside-diphosphate kinase (ATP:CDP) | ATP C10H12N5O13P3 + CDP C9H12N3O11P2 <=> ADP C10H12N5O10P2 + CTP C9H12N3O14P3 | cytosol | 2.7.4.6 | - | -
5'-nucleotidase (XMP) | H2O + Xanthosine 5'-phosphate => Xanthosine + Phosphate | periplasm | 3.1.3.5 | - | -
5'-nucleotidase (IMP) | H2O + IMP C10H11N4O8P => Inosine + Phosphate | periplasm | 3.1.3.5, 3.1.3.99 | - | -
5'-nucleotidase (dIMP) | DIMP C10H12N4O7P + H2O => Deoxyinosine + Phosphate | cytosol | - | - | -
5'-nucleotidase (dIMP) (periplasm) | DIMP C10H12N4O7P + H2O => Phosphate + Deoxyinosine | periplasm | - | - | -
5'-nucleotidase (CMP) | CMP C9H12N3O8P + H2O => Phosphate + Cytidine | periplasm | 3.1.3.5, 3.1.3.91 | - | -
5'-nucleotidase (AMP) | AMP C10H12N5O7P + H2O => Adenosine + Phosphate | cytosol | 3.1.3.5 | - | -
Adenosine deaminase | Adenosine + H+ + H2O => Inosine + Ammonium | cytosol | 3.5.4.4 | - | -
5'-nucleotidase (AMP) | AMP C10H12N5O7P + H2O => Adenosine + Phosphate | periplasm | 3.1.3.5 | - | -
Nucleoside-triphosphatase (ITP) | H2O + ITP C10H11N4O14P3 => H+ + Phosphate + IDP C10H11N4O11P2 | cytosol | 3.6.1, 3.6.1.5 | - | -
Nucleoside-triphosphatase (GTP) | GTP C10H12N5O14P3 + H2O => H+ + Phosphate + GDP C10H12N5O11P2 | cytosol | 3.6.1.15, 3.6.1.5, 3.6.5.1 | - | -
Nucleoside-triphosphatase (GTP) (periplasm) | GTP C10H12N5O14P3 + H2O => GDP C10H12N5O11P2 + Phosphate + H+ | periplasm | 3.6.1.15, 3.6.1.5, 3.6.5.1 | - | -
Nucleoside triphosphate pyrophosphorylase (gtp) | GTP C10H12N5O14P3 + H2O => H+ + GMP C10H12N5O8P + Diphosphate | cytosol | 3.6.1.-, 3.6.1.8, 3.6.1.9 | - | -
Nucleoside triphosphate pyrophosphorylase (atp) | ATP C10H12N5O13P3 + H2O => H+ + Diphosphate + AMP C10H12N5O7P | cytosol | 3.6.1.8, 3.6.1.9 | - | -
Nucleoside triphosphate tripolyhydrolase | GTP C10H12N5O14P3 + H2O => Guanosine + Inorganic triphosphate | cytosol | - | - | -
3',5'-cyclic-nucleotide phosphodiesterase | CAMP C10H11N5O6P + H2O => H+ + AMP C10H12N5O7P | cytosol | 3.1.4.17, 3.1.4.53 | - | -
Peroxyaminoacrylate reductase | NADH + Peroxyaminoacrylate => H2O + 3-Aminoacrylate + NAD+ | cytosol | - | - | -
3-aminoacrylate hydrolase | 3-Aminoacrylate + H+ + H2O => Ammonium + Malonate semialdehyde | cytosol | 3.5.1.- | - | -
Ribonucleoside-diphosphate reductase (ADP) | ADP C10H12N5O10P2 + Reduced thioredoxin => H2O + Oxidized thioredoxin + DADP C10H12N5O9P2 | cytosol | 1.17.4.1 | - | -
Deoxyadenylate kinase | ATP C10H12N5O13P3 + DAMP C10H12N5O6P <=> ADP C10H12N5O10P2 + DADP C10H12N5O9P2 | cytosol | 2.7.4.11, 2.7.4.13, 2.7.4.3 | - | -
Nucleoside-diphosphate kinase (ATP:dADP) | ATP C10H12N5O13P3 + DADP C10H12N5O9P2 <=> ADP C10H12N5O10P2 + DATP C10H12N5O12P3 | cytosol | 2.7.4.6 | - | -
DATP amine hydrolysis (spontaneous) | DATP C10H12N5O12P3 + H+ + H2O => DITP(4-) + Ammonium | cytosol | - | - | -
Nucleoside triphosphate pyrophosphorylase (datp) | DATP C10H12N5O12P3 + H2O => H+ + DAMP C10H12N5O6P + Diphosphate | cytosol | 3.6.1.19, 3.6.1.9 | - | -
5'-nucleotidase (dAMP) | DAMP C10H12N5O6P + H2O => Phosphate + dad-2 | cytosol | 3.1.3.5, 3.1.3.89 | - | -
Deoxyadenosine deaminase | dad-2 + H+ + H2O => Deoxyinosine + Ammonium | cytosol | 3.5.4.4 | - | -
Ribonucleoside-diphosphate reductase (GDP) (glutaredoxin) | GDP C10H12N5O11P2 + Glutaredoxin (reduced) => H2O + DGDP C10H12N5O10P2 + Glutaredoxin (oxidized) | cytosol | - | - | -
Nucleoside-diphosphate kinase (ATP:dGDP) | ATP C10H12N5O13P3 + DGDP C10H12N5O10P2 <=> ADP C10H12N5O10P2 + DGTP C10H12N5O13P3 | cytosol | 2.7.4.6 | - | -
Nucleoside triphosphate pyrophosphorylase (dgtp) | DGTP C10H12N5O13P3 + H2O => DGMP C10H12N5O7P + H+ + Diphosphate | cytosol | 3.6.1.-, 3.6.1.19, 3.6.1.9 | - | -
Nucleoside triphosphate tripolyhydrolase | DGTP C10H12N5O13P3 + H2O => Deoxyguanosine + Inorganic triphosphate | cytosol | 3.1.5.1 | - | -
Purine-nucleoside phosphorylase (Deoxyguanosine) | Deoxyguanosine + Phosphate <=> Guanine + 2-Deoxy-D-ribose 1-phosphate | cytosol | 2.4.2.1, 2.4.2.4 | - | -
Thymidine phosphorylase | Phosphate + Thymidine C10H14N2O5 <=> Thymine C5H6N2O2 + 2-Deoxy-D-ribose 1-phosphate | cytosol | 2.4.2.2, 2.4.2.4 | - | -
Guanine phosphoribosyltransferase | Guanine + 5-Phospho-alpha-D-ribose 1-diphosphate => GMP C10H12N5O8P + Diphosphate | cytosol | 2.4.2.22, 2.4.2.7, 2.4.2.8 | - | -
Ribonucleoside-diphosphate reductase (CDP) | CDP C9H12N3O11P2 + Reduced thioredoxin => DCDP C9H12N3O10P2 + H2O + Oxidized thioredoxin | cytosol | 1.17.4.1 | - | -
Cytidylate kinase (dCMP) | ATP C10H12N5O13P3 + DCMP C9H12N3O7P <=> ADP C10H12N5O10P2 + DCDP C9H12N3O10P2 | cytosol | 2.7.4.13, 2.7.4.14, 2.7.4.25 | - | -
Nucleoside-diphosphate kinase (ATP:dCDP) | ATP C10H12N5O13P3 + DCDP C9H12N3O10P2 <=> ADP C10H12N5O10P2 + DCTP C9H12N3O13P3 | cytosol | 2.7.4.6 | - | -
Nucleoside triphosphate pyrophosphorylase (dctp) | DCTP C9H12N3O13P3 + H2O => H+ + Diphosphate + DCMP C9H12N3O7P | cytosol | 3.6.1.12, 3.6.1.65, 3.6.1.9 | - | -
5'-nucleotidase (dCMP) | DCMP C9H12N3O7P + H2O => Deoxycytidine + Phosphate | cytosol | 3.1.3.5, 3.1.3.89 | - | -
Deoxycytidine deaminase | Deoxycytidine + H+ + H2O => Ammonium + Deoxyuridine | cytosol | 3.5.4.5 | - | -
Deoxyuridine kinase (ATP:Deoxyuridine) | ATP C10H12N5O13P3 + Deoxyuridine => DUMP C9H11N2O8P + ADP C10H12N5O10P2 + H+ | cytosol | 2.7.1.145, 2.7.1.21 | - | -
5'-nucleotidase (dUMP) | DUMP C9H11N2O8P + H2O => Phosphate + Deoxyuridine | cytosol | 3.1.3.5, 3.1.3.89 | - | -
Thymidylate synthase | DUMP C9H11N2O8P + 5,10-Methylenetetrahydrofolate => 7,8-Dihydrofolate + DTMP C10H13N2O8P | cytosol | 2.1.1.45 | - | -
DTMP kinase | ATP C10H12N5O13P3 + DTMP C10H13N2O8P <=> ADP C10H12N5O10P2 + DTDP C10H13N2O11P2 | cytosol | 2.7.4.12, 2.7.4.13, 2.7.4.9 | - | -
Nucleoside-diphosphate kinase (ATP:dTDP) | ATP C10H12N5O13P3 + DTDP C10H13N2O11P2 <=> ADP C10H12N5O10P2 + DTTP C10H13N2O14P3 | cytosol | 2.7.4.6 | - | -
Nucleoside triphosphate pyrophosphorylase (dttp) | DTTP C10H13N2O14P3 + H2O => H+ + DTMP C10H13N2O8P + Diphosphate | cytosol | 3.6.1.19, 3.6.1.9 | - | -
5'-nucleotidase (dTMP) | DTMP C10H13N2O8P + H2O => Thymidine C10H14N2O5 + Phosphate | cytosol | 3.1.3.35, 3.1.3.5, 3.1.3.89 | - | -
Thymidine kinase (ATP:thymidine) | ATP C10H12N5O13P3 + Thymidine C10H14N2O5 => ADP C10H12N5O10P2 + H+ + DTMP C10H13N2O8P | cytosol | 2.7.1.145, 2.7.1.21 | - | -
Ribonucleoside-diphosphate reductase (CDP) (glutaredoxin) | CDP C9H12N3O11P2 + Glutaredoxin (reduced) => DCDP C9H12N3O10P2 + H2O + Glutaredoxin (oxidized) | cytosol | - | - | -
Ribonucleoside-diphosphate reductase (UDP) (glutaredoxin) | Glutaredoxin (reduced) + UDP C9H11N2O12P2 => H2O + Glutaredoxin (oxidized) + DUDP C9H11N2O11P2 | cytosol | - | - | -
Nucleoside-diphosphate kinase (ATP:dUDP) | ATP C10H12N5O13P3 + DUDP C9H11N2O11P2 <=> ADP C10H12N5O10P2 + DUTP C9H11N2O14P3 | cytosol | 2.7.4.6 | - | -
DUTP diphosphatase | DUTP C9H11N2O14P3 + H2O => DUMP C9H11N2O8P + H+ + Diphosphate | cytosol | 3.6.1.-, 3.6.1.23, 3.6.1.9 | - | -
Ribonucleoside-triphosphate reductase (GTP) (flavodoxin) | 2 Flavodoxin reduced + GTP C10H12N5O14P3 + 2 H+ => 2 Flavodoxin semi oxidized + H2O + DGTP C10H12N5O13P3 | cytosol | - | - | -
5'-nucleotidase (XMP) | H2O + Xanthosine 5'-phosphate => Xanthosine + Phosphate | cytosol | 3.1.3.5 | - | -
Xanthosine hydrolase | H2O + Xanthosine => Xanthine + rib-D | cytosol | 3.2.2.1 | - | -
Xanthine dehydrogenase | H2O + NAD+ + Xanthine => Urate C5H4N4O3 + H+ + NADH | cytosol | 1.17.1.4 | - | -
Xanthine phosphoribosyltransferase | 5-Phospho-alpha-D-ribose 1-diphosphate + Xanthine => Diphosphate + Xanthosine 5'-phosphate | cytosol | 2.4.2.22, 2.4.2.8 | - | -